Cardiolipin Biosynthesis CL(13:0/15:0/17:0/a-25:0) (SMP0666616)

Organism: Rattus norvegicus
Category: Metabolite Pathway / Metabolic
Propagated by homology from SMP0225928

Description:
Cardiolipin (CL) is an important component of the inner mitochondrial membrane where it constitutes about 20% of the total lipid composition. It is essential for the optimal function of numerous enzymes that are involved in mitochondrial energy metabolism (Wikipedia). Cardiolipin biosynthesis occurs mainly in the mitochondria, but there also exists an alternative synthesis route for CDP-diacylglycerol that takes place in the endoplasmic reticulum. This second route may supplement this pathway. All membrane-localized enzymes are coloured dark green in the image. First, dihydroxyacetone phosphate (or glycerone phosphate) from glycolysis is used by the cytosolic enzyme glycerol-3-phosphate dehydrogenase [NAD(+)] to synthesize sn-glycerol 3-phosphate. Second, the mitochondrial outer membrane enzyme glycerol-3-phosphate acyltransferase esterifies an acyl-group to the sn-1 position of sn-glycerol 3-phosphate to form 1-acyl-sn-glycerol 3-phosphate (lysophosphatidic acid or LPA). Third, the enzyme 1-acyl-sn-glycerol-3-phosphate acyltransferase converts LPA into phosphatidic acid (PA or 1,2-diacyl-sn-glycerol 3-phosphate) by esterifying an acyl-group to the sn-2 position of the glycerol backbone. PA is then transferred to the inner mitochondrial membrane to continue cardiolipin synthesis. Fourth, magnesium-dependent phosphatidate cytidylyltransferase catalyzes the conversion of PA into CDP-diacylglycerol. Fifth, CDP-diacylglycerol--glycerol-3-phosphate 3-phosphatidyltransferase synthesizes phosphatidylglycerophosphate (PGP). Sixth, phosphatidylglycerophosphatase and protein-tyrosine phosphatase dephosphorylates PGP to form phosphatidylglycerol (PG). Last, cardiolipin synthase catalyzes the synthesis of cardiolipin by transferring a phosphatidyl group from a second CDP-diacylglycerol to PG. It requires a divalent metal cation cofactor.

References:
PMID 15057822, PMID 22673903, PMID 15489334, PMID 15632090